Reduced_model_CF_WT_P2_Bio142 (LewisLabUCSD/iCHO3K): EXCHANGE/DEMAND/SINK
Organism: an organism or community that the file does not name
27 reactions and 27 genes.

1. fatty acid intracellular transport
   atp c10h12n5o13p3 [cytosol] + h2o [cytosol] + stearidonyl coenzyme a [cytosol] <-> proton [cytosol] + phosphate [cytosol] + adp c10h12n5o10p2 [cytosol] + stearidonyl coenzyme a [peroxisome]
   Genes: Abcd1

2. transport of Alanine by y+LAT1 or y+LAT2 with co-transporter of h in small intestine and kidney
   l-argininium(1+) [cytosol] + proton [extracellular space] + l-alanine [extracellular space] -> proton [cytosol] + l-alanine [cytosol] + l-argininium(1+) [extracellular space]
   Genes: (Slc3a2 and Slc7a6) or (Slc3a2 and Slc7a7)

3. Uptake of arachidate by the enterocytes
   atp c10h12n5o13p3 [cytosol] + coenzyme a [cytosol] + arachidic acid [extracellular space] -> amp c10h12n5o7p [cytosol] + diphosphate [cytosol] + arachidyl coenzyme a [cytosol]
   Genes: Slc27a1 or Slc27a2 or Slc27a3 or Slc27a4

4. transport of beta alanine into the intestinal cells by beta transport system
   2 sodium [extracellular space] + beta-alanine [extracellular space] + chloride [extracellular space] -> beta-alanine [cytosol] + 2 sodium [cytosol] + chloride [cytosol]
   Genes: Slc6a6

5. transport of acetylcarnitine from peroxisomes to cytosol
   o acetylcarnitine c9h17no4 [peroxisome] <-> o acetylcarnitine c9h17no4 [cytosol]
   Genes: Slc25a20

6. transport of bytyrylcarnitine into mitochondrial matrix
   butyryl carnitine [cytosol] -> butyryl carnitine [mitochondrion]
   Genes: Slc25a20

7. transport of butyryl carnitine in the mitochondrial matrix for final hydrolysis
   coenzyme a + butyryl carnitine -> l-carnitine + butanoyl-coa  (mitochondrion)
   Genes: Cpt2

8. production of octanoylcarnitine
   l-carnitine + octenoyl coenzyme a <-> coenzyme a + octanoyl carnitine  (cytosol)
   Genes: Cpt1c or Cpt1a or Cpt1b

9. transport of dimethylnonanoylcarnitine from peroxisomes to cytosol
   4,8 dimethylnonanoyl carnitine [peroxisome] -> 4,8 dimethylnonanoyl carnitine [cytosol]
   Genes: Slc25a20

10. CHOLESTTDe vesicular transport
   chsterol c [cytosol] <-> chsterol c [extracellular space]

11. transport of Glutamine by y+LAT1 or y+LAT2 with co-transporter of h in small intestine and kidney
   l-argininium(1+) [cytosol] + proton [extracellular space] + l-glutamine [extracellular space] -> proton [cytosol] + l-glutamine [cytosol] + l-argininium(1+) [extracellular space]
   Genes: (Slc3a2 and Slc7a6) or (Slc3a2 and Slc7a7)

12. transport of (S)-3-Hydroxydecanoyl-CoA from mitochondria into the cytosol
   (s)-3-hydroxydecanoyl-coa [mitochondrion] <-> (s)-3-hydroxydecanoyl-coa [cytosol]
   Genes: Dbi

13. Transport of L-Histidine by y+LAT1 or y+LAT2 transporters in small intestine and kidney
   l-argininium(1+) [cytosol] + sodium [extracellular space] + l-histidine [extracellular space] -> l-histidine [cytosol] + sodium [cytosol] + l-argininium(1+) [extracellular space]
   Genes: (Slc3a2 and Slc7a6) or (Slc7a7 and Slc3a2)

14. Transport of Histidine by y+LAT1 or y+LAT2 with co-transporter of h in small intestine and kidney
   l-argininium(1+) [cytosol] + proton [extracellular space] + l-histidine [extracellular space] -> proton [cytosol] + l-histidine [cytosol] + l-argininium(1+) [extracellular space]
   Genes: (Slc3a2 and Slc7a6) or (Slc7a7 and Slc3a2)

15. transport of Methionine by y+LAT1 or y+LAT2 with co-transporter of h in small intestine and kidney
   l-argininium(1+) [cytosol] + proton [extracellular space] + l-methionine [extracellular space] -> proton [cytosol] + l-methionine [cytosol] + l-argininium(1+) [extracellular space]
   Genes: (Slc3a2 and Slc7a6) or (Slc3a2 and Slc7a7)

16. transport of Phenylalanine by y+LAT1 or y+LAT2 with co-transporter of h in small intestine and kidney
   l-argininium(1+) [cytosol] + proton [extracellular space] + l-phenylalanine [extracellular space] -> proton [cytosol] + l-phenylalanine [cytosol] + l-argininium(1+) [extracellular space]
   Genes: (Slc3a2 and Slc7a6) or (Slc3a2 and Slc7a7)

17. transport of palmitoyl coA into the enterocytes
   palmitoyl-coa (n-c16:0coa) [cytosol] <-> palmitoyl-coa (n-c16:0coa) [endoplasmic reticulum]
   Genes: Fabp1 or Fabp2 or Fabp3 or Fabp4 or Fabp5 or Fabp6 or Fabp7

18. uptake of Rtotal by enterocytes
   atp c10h12n5o13p3 [cytosol] + coenzyme a [cytosol] + rtotal c [extracellular space] -> amp c10h12n5o7p [cytosol] + diphosphate [cytosol] + rtotalcoa c [cytosol]
   Genes: Slc27a4

19. Rtotalcoatx
   rtotalcoa c [cytosol] <-> rtotalcoa [peroxisome]

20. transport of phytanoylcoa from cytosol to peroxisomes.
   atp c10h12n5o13p3 [cytosol] + h2o [cytosol] + phytanoyl-coa(4-) [cytosol] -> proton [cytosol] + phosphate [cytosol] + adp c10h12n5o10p2 [cytosol] + phytanoyl-coa(4-) [peroxisome]
   Genes: Abcd3

21. production of succinyl carnitine
   l-carnitine + succinyl-coa <-> coenzyme a + succinyl carnitine  (peroxisome)
   Genes: Crot

22. transport of succinyl carnitine into cytosol
   succinyl carnitine [peroxisome] <-> succinyl carnitine [cytosol]
   Genes: Slc25a20

23. thioesterification of succinyl coa for release into cytosol, EC 3.1.2.3
   h2o + succinyl-coa -> proton + coenzyme a + succinate  (peroxisome)
   Genes: LOC100773433 or LOC100761464

24. transport of 3,4-Dihydroxy-L-phenylalanine by LAT1 in association with 4F2hc, across the apical surface of the membranes.
   l-leucine [cytosol] + 3,4-dihydroxy-l-phenylalanine; L-Dopa [extracellular space] -> 3,4-dihydroxy-l-phenylalanine; L-Dopa [cytosol] + l-leucine [extracellular space]
   Genes: Slc7a5 and Slc3a2

25. transport of Leucine by y+LAT1 or y+LAT2 with co-transporter of h in small intestine and kidney
   l-argininium(1+) [cytosol] + proton [extracellular space] + l-leucine [extracellular space] -> proton [cytosol] + l-leucine [cytosol] + l-argininium(1+) [extracellular space]
   Genes: (Slc3a2 and Slc7a6) or (Slc3a2 and Slc7a7)

Boundary reactions, cytosol, leaves the system: 2-keto-3-deoxy-d-glycero-d-galactononic acid.

Boundary reactions, extracellular space, leaves the system: fumarate.

Genes: Slc7a5, Slc3a2, Abcd1, Slc7a6, Slc7a7, Slc27a1, Slc27a2, Slc27a3, Slc27a4, Slc6a6, Slc25a20, Cpt2, Cpt1c, Cpt1a, Cpt1b, Dbi, Fabp1, Fabp2, Fabp3, Fabp4, Fabp5, Fabp6, Fabp7, Abcd3, Crot, LOC100773433, LOC100761464